One subsystem of Path2Models BMID000000142732, a genome-scale metabolic model of butyrate-producing bacterium SM4/1: 5 reactions and 3 genes.
The model assigns no subsystems; reactions are grouped by the KEGG pathway of their KEGG reaction, so a group may be only a fragment of its pathway. Arrows are two-way because the pipeline did not curate directions.

- Thiamin triphosphate + ADP ⇌ ATP + Thiamine diphosphate in the intracellular. ATP:thiamine-diphosphate phosphotransferase (EC 2.7.4.15, 2.7.6.2), encoded by CL3_32280. KEGG R00616.
- H(+) + AMP + Thiamine diphosphate ⇌ ATP + Thiamine in the intracellular. ATP:thiamine diphosphotransferase (EC 2.7.6.2), encoded by CL3_32280. KEGG R00619.
- Thiamin triphosphate + H2O ⇌ H(+) + Thiamine diphosphate + phosphate in the intracellular. Thiamin-triphosphate phosphohydrolase (EC 3.6.1.28), encoded by CL3_32280. KEGG R00618.
- L-cysteine zwitterion + [Enzyme]-cysteine ⇌ L-alanine zwitterion + [Enzyme]-S-sulfanylcysteine in the intracellular. L-cysteine:[ThiI] sulfurtransferase (EC 2.8.1.7), encoded by CL3_28960. KEGG R07460.
- H(+) + 2-Methyl-4-amino-5-hydroxymethylpyrimidine diphosphate + 4-methyl-5-(2-phosphonatooxyethyl)thiazole(2-) ⇌ diphosphate(3-) + thiamine(1+) monophosphate(2-) in the intracellular. 2-methyl-4-amino-5-hydroxymethylpyrimidine-diphosphate:4-methyl-5-(2-phosphoethyl)-thiazole 2-methyl-4-aminopyridine-5-methenyltransferase (EC 2.5.1.3), encoded by CL3_02560. KEGG R03223.

Subsystem: Thiamine metabolism